Cardiolipin Biosynthesis CL(i-13:0/i-20:0/a-15:0/a-13:0) (SMP0059539, PW060478)

Organism: Homo sapiens
Category: Disease

Summary
Cardiolipin (CL) is an important component of the inner mitochondrial membrane where it constitutes about 20% of the total lipid composition. It is essential for the optimal function of numerous enzymes that are involved in mitochondrial energy metabolism. (Wikipedia) Cardiolipin biosynthesis occurs mainly in the mitochondria, but there also exists an alternative synthesis route for CDP-diacylglycerol that takes place in the endoplasmic reticulum. This second route may supplement this pathway. All membrane-localized enzymes are coloured dark green in the image. First, dihydroxyacetone phosphate (or glycerone phosphate) from glycolysis is used by the cytosolic enzyme glycerol-3-phosphate dehydrogenase [NAD(+)] to synthesize sn-glycerol 3-phosphate. Second, the mitochondrial outer membrane enzyme glycerol-3-phosphate acyltransferase esterifies an acyl-group to the sn-1 position of sn-glycerol 3-phosphate to form 1-acyl-sn-glycerol 3-phosphate (lysophosphatidic acid or LPA). Third, the enzyme 1-acyl-sn-glycerol-3-phosphate acyltransferase converts LPA into phosphatidic acid (PA or 1,2-diacyl-sn-glycerol 3-phosphate) by esterifying an acyl-group to the sn-2 position of the glycerol backbone. PA is then transferred to the inner mitochondrial membrane to continue cardiolipin synthesis. Fourth, magnesium-dependent phosphatidate cytidylyltransferase catalyzes the conversion of PA into CDP-diacylglycerol. Fifth, CDP-diacylglycerol--glycerol-3-phosphate 3-phosphatidyltransferase synthesizes phosphatidylglycerophosphate (PGP). Sixth, phosphatidylglycerophosphatase and protein-tyrosine phosphatase dephosphorylates PGP to form phosphatidylglycerol (PG). Last, cardiolipin synthase catalyzes the synthesis of cardiolipin by transferring a phosphatidyl group from a second CDP-diacylglycerol to PG. It requires a divalent metal cation cofactor. Newly synthesized cardiolipins undergo remodeling, a process carried out by the enzyme tafazzin. A mutated tafazzin gene disrupts this post-synthetic remodeling and causes Barth syndrome (BTHS), an X-linked human disease (PMID: 16973164). BTHS patients seem to lack acyl specificity and consequently, many potential cardiolipin species can exist (PMID: 16226238).

Reactions and transport
1. NADH + Dihydroxyacetone phosphate + Hydrogen Ion => NAD + Glycerol 3-phosphate; catalysed by Glycerol-3-phosphate dehydrogenase [NAD(+)], cytoplasmic (GPD1)
2. Isotridecanoyl-CoA + Glycerol 3-phosphate => Coenzyme A + LPA(i-13:0/0:0); catalysed by Glycerol-3-phosphate acyltransferase 1, mitochondrial (GPAM)
3. LPA(i-13:0/0:0) + Isoeicosanoyl-CoA => Coenzyme A + PA(i-13:0/i-20:0); catalysed by 1-acyl-sn-glycerol-3-phosphate acyltransferase epsilon (AGPAT5)
4. Cytidine triphosphate + PA(i-13:0/i-20:0) => CDP-DG(i-13:0/i-20:0) + Pyrophosphate; catalysed by Phosphatidate cytidylyltransferase 2 (CDS2); EC 2.7.7.41
5. CDP-DG(i-13:0/i-20:0) + Glycerol 3-phosphate => Cytidine monophosphate + PGP(i-13:0/i-20:0); catalysed by CDP-diacylglycerol--glycerol-3-phosphate 3-phosphatidyltransferase, mitochondrial (PGS1); EC 2.7.8.5
6. Water + PGP(i-13:0/i-20:0) => PG(i-13:0/i-20:0) + Phosphate; catalysed by Phosphatidylglycerophosphatase and protein-tyrosine phosphatase 1 (PTPMT1)
7. PG(i-13:0/i-20:0) + CDP-DG(a-15:0/a-13:0) => Cytidine monophosphate + CL(i-13:0/i-20:0/a-15:0/a-13:0); catalysed by Cardiolipin synthase (CRLS1)

Linked pathways
Glycolysis via Dihydroxyacetone phosphate

Proteins
Phosphatidate cytidylyltransferase 2 (CDS2, O95674); Cardiolipin synthase (CRLS1, Q9UJA2); CDP-diacylglycerol--glycerol-3-phosphate 3-phosphatidyltransferase, mitochondrial (PGS1, Q32NB8); Glycerol-3-phosphate acyltransferase 1, mitochondrial (GPAM, Q9HCL2); Glycerol-3-phosphate dehydrogenase [NAD(+)], cytoplasmic (GPD1, P21695); Phosphatidylglycerophosphatase and protein-tyrosine phosphatase 1 (PTPMT1, Q8WUK0); 1-acyl-sn-glycerol-3-phosphate acyltransferase epsilon (AGPAT5, Q9NUQ2)

Metabolites
CDP-DG(a-15:0/a-13:0); CDP-DG(i-13:0/i-20:0); CL(i-13:0/i-20:0/a-15:0/a-13:0); Coenzyme A; Cytidine monophosphate; Cytidine triphosphate; Dihydroxyacetone phosphate; Glycerol 3-phosphate; Hydrogen Ion; Isoeicosanoyl-CoA; Isotridecanoyl-CoA; LPA(i-13:0/0:0); NAD; NADH; PA(i-13:0/i-20:0); PG(i-13:0/i-20:0); PGP(i-13:0/i-20:0); Phosphate; Pyrophosphate; Water

References
PMID 16678169, PMID 21173190, PMID 22409430, PMID 18238778, PMID 16460752, PMID 24549054, PMID 7772607, PMID 14702039, PMID 17974005